Cardiolipin Biosynthesis CL(18:2(9Z,12Z)/20:3(5Z,8Z,11Z)/20:3(5Z,8Z,11Z)/20:4(5Z,8Z,11Z,14Z)) (SMP0085384, PW086402)

Organism: Caenorhabditis elegans
Category: Metabolite Pathway / Metabolic

Description
Cardiolipin (CL) is an important component of the inner mitochondrial membrane where it constitutes about 20% of the total lipid composition. It is essential for the optimal function of numerous enzymes that are involved in mitochondrial energy metabolism (Wikipedia). Cardiolipin biosynthesis occurs mainly in the mitochondria, but there also exists an alternative synthesis route for CDP-diacylglycerol that takes place in the endoplasmic reticulum. This second route may supplement this pathway. All membrane-localized enzymes are coloured dark green in the image. First, dihydroxyacetone phosphate (or glycerone phosphate) from glycolysis is used by the cytosolic enzyme glycerol-3-phosphate dehydrogenase [NAD(+)] to synthesize sn-glycerol 3-phosphate. Second, the mitochondrial outer membrane enzyme glycerol-3-phosphate acyltransferase esterifies an acyl-group to the sn-1 position of sn-glycerol 3-phosphate to form 1-acyl-sn-glycerol 3-phosphate (lysophosphatidic acid or LPA). Third, the enzyme 1-acyl-sn-glycerol-3-phosphate acyltransferase converts LPA into phosphatidic acid (PA or 1,2-diacyl-sn-glycerol 3-phosphate) by esterifying an acyl-group to the sn-2 position of the glycerol backbone. PA is then transferred to the inner mitochondrial membrane to continue cardiolipin synthesis. Fourth, magnesium-dependent phosphatidate cytidylyltransferase catalyzes the conversion of PA into CDP-diacylglycerol. Fifth, CDP-diacylglycerol--glycerol-3-phosphate 3-phosphatidyltransferase synthesizes phosphatidylglycerophosphate (PGP). Sixth, phosphatidylglycerophosphatase and protein-tyrosine phosphatase dephosphorylates PGP to form phosphatidylglycerol (PG). Last, cardiolipin synthase catalyzes the synthesis of cardiolipin by transferring a phosphatidyl group from a second CDP-diacylglycerol to PG.

Proteins
Probable glycerol-3-phosphate dehydrogenase 2 (gpdh-2, P34517); Probable cardiolipin synthase (CMP-forming) (crls-1, O01916); Uncharacterized protein (F13D11.3, Q19388); CDP-diacylglycerol--glycerol-3-phosphate 3-phosphatidyltransferase (pgs-1, Q9BL79); Phosphatidate cytidylyltransferase (cdgs-1, P53439); Putative 1-acyl-sn-glycerol-3-phosphate acyltransferase acl-1 (acl-1, Q93841); Probable glycerol-3-phosphate acyltransferase, mitochondrial (acl-6, Q22949)

Metabolites
CDP-DG(18:2(9Z,12Z)/20:3(5Z,8Z,11Z)); CDP-DG(20:3(5Z,8Z,11Z)/20:4(5Z,8Z,11Z,14Z)); CL(18:2(9Z,12Z)/20:3(5Z,8Z,11Z)/20:3(5Z,8Z,11Z)/20:4(5Z,8Z,11Z,14Z)); Coenzyme A; Cytidine monophosphate; Cytidine triphosphate; Dihydroxyacetone phosphate; Glycerol 3-phosphate; Hydrogen Ion; LPA(18:2(9Z,12Z)/0:0); Linoleoyl-CoA; Meadoyl-CoA; NAD; NADH; PA(18:2(9Z,12Z)/20:3(5Z,8Z,11Z)); PG(18:2(9Z,12Z)/20:3(5Z,8Z,11Z)); PGP(18:2(9Z,12Z)/20:3(5Z,8Z,11Z)); Phosphate; Pyrophosphate; Water

Reactions and transport
1. NADH + Dihydroxyacetone phosphate + Hydrogen Ion => NAD + Glycerol 3-phosphate; enzyme: Glycerol-3-phosphate dehydrogenase [NAD(+)], cytoplasmic (gpdh-2)
2. Linoleoyl-CoA + Glycerol 3-phosphate => Coenzyme A + LPA(18:2(9Z,12Z)/0:0); enzyme: Probable glycerol-3-phosphate acyltransferase, mitochondrial (acl-6)
3. LPA(18:2(9Z,12Z)/0:0) + Meadoyl-CoA => Coenzyme A + PA(18:2(9Z,12Z)/20:3(5Z,8Z,11Z)); enzyme: Putative 1-acyl-sn-glycerol-3-phosphate acyltransferase acl-1 (acl-1)
4. Transport: PA(18:2(9Z,12Z)/20:3(5Z,8Z,11Z)) [Mitochondrial Outer Membrane] => PA(18:2(9Z,12Z)/20:3(5Z,8Z,11Z)) [Mitochondrial Inner Membrane]
5. Cytidine triphosphate + PA(18:2(9Z,12Z)/20:3(5Z,8Z,11Z)) => CDP-DG(18:2(9Z,12Z)/20:3(5Z,8Z,11Z)) + Pyrophosphate; enzyme: Phosphatidate cytidylyltransferase (cdgs-1); EC 2.7.7.41
6. CDP-DG(18:2(9Z,12Z)/20:3(5Z,8Z,11Z)) + Glycerol 3-phosphate => Cytidine monophosphate + PGP(18:2(9Z,12Z)/20:3(5Z,8Z,11Z)); enzyme: CDP-diacylglycerol--glycerol-3-phosphate 3-phosphatidyltransferase (pgs-1); EC 2.7.8.5
7. Water + PGP(18:2(9Z,12Z)/20:3(5Z,8Z,11Z)) => PG(18:2(9Z,12Z)/20:3(5Z,8Z,11Z)) + Phosphate; enzyme: Uncharacterized protein (F13D11.3)
8. CDP-DG(20:3(5Z,8Z,11Z)/20:4(5Z,8Z,11Z,14Z)) + PG(18:2(9Z,12Z)/20:3(5Z,8Z,11Z)) => Cytidine monophosphate + CL(18:2(9Z,12Z)/20:3(5Z,8Z,11Z)/20:3(5Z,8Z,11Z)/20:4(5Z,8Z,11Z,14Z)); enzyme: Probable cardiolipin synthase (CMP-forming) (crls-1)

Linked pathways
Glycolysis via Dihydroxyacetone phosphate

References
PMID 22409430, PMID 28978773, PMID 26121959, PMID 7906398, PMID 9851916, PMID 24449268